AGORA2 Salmonella enterica subsp enterica serovar Javiana str GA MM04042433: Urea cycle
Organism: Salmonella enterica subsp enterica serovar Javiana str GA MM04042433
9 reactions and 26 genes.

- Acetyl-CoA + L-glutamate → N-acetyl-L-glutamate(2-) + CoA + H+ in the cytosol. N-acetylglutamate synthase (EC 2.3.1.1), encoded by SEEJ0720_RS30725.
- N(2)-acetyl-L-ornithine + H2O ⇌ Acetate + Ornithine in the cytosol. Acetylornithine deacetylase, reversible (EC 3.5.1.14, 3.5.1.16), encoded by (SEEJ0720_RS44720 or WP_000800208.1) or WP_001528672.1 or (WP_000090081.1 or SEEJ0720_RS33315).
- L-arginine + Glycine ⇌ guanidinoacetic acid + Ornithine in the cytosol. Glycine Amidinotransferase, Cytosolic (EC 2.1.4.1), encoded by WP_000130175.1 or SEEJ0720_RS29990 or SEEJ0720_RS34325 or SEEJ0720_RS44670.
- Carbamoyl phosphate + Ornithine ⇌ L-citrulline + H+ + phosphate in the cytosol. ornithine carbamoyltransferase (EC 2.1.3.3), encoded by SEEJ0720_RS39420 or WP_000237031.1 or SEEJ0720_RS39440 or WP_000103041.1.
- L-citrulline + H2O + 2 H+ → CO2 + Ammonium + Ornithine in the cytosol. L Citrulline N5 carbamoyldihydrolase, encoded by WP_023226338.1.
- H+ + Ornithine → CO2 + Putrescine in the cytosol. Ornithine Decarboxylase (EC 4.1.1.17), encoded by (SEEJ0720_RS31320 or WP_001527964.1 or SEEJ0720_RS41760 or WP_001292402.1) or (WP_000132306.1 or SEEJ0720_RS39845 or SEEJ0720_RS30835 or WP_001528084.1).
- S-Adenosylmethioninamine + Putrescine → 5-Methylthioadenosine + H+ + Spermidine in the cytosol. Spermidine Synthase (EC 2.5.1.16), encoded by SEEJ0720_RS28555.
- 2-acetamido-5-oxopentanoate + NADP+ + phosphate ⇌ N-acetyl-L-gamma-glutamyl phosphate(3-) + H+ + NADPH in the cytosol. N-acetyl-g-glutamyl-phosphate reductase (EC 1.2.1.38), encoded by SEEJ0720_RS44725 or WP_000935332.1.
- L-Glutamate 5-semialdehyde → 1-Pyrroline-5-carboxylate + H2O + H+ in the cytosol. L-Glutamate 5-Semialdehyde Dehydratase (Spontaneous), no gene assigned.